De Novo Triacylglycerol Biosynthesis TG(18:2(9Z,12Z)/20:1(11Z)/22:1(13Z)) (SMP0075483, PW076499)

Organism: Bos taurus
Category: Metabolic

Summary:
A triglyceride (TG, triacylglycerol, TAG, or triacylglyceride) is an ester derived from glycerol and three fatty acids. Triglycerides are the main constituents of body fat in humans and other animals, as well as vegetable fat. They are also present in the blood to enable the bidirectional transference of adipose fat and blood glucose from the liver, and are a major component of human skin oils (Wikipedia). De novo biosynthesis of triglycerides is also known as the phosphatidic acid pathway, and it is mainly associated with the liver and adipose tissue. All membrane-localized enzymes are coloured dark green in the image. First, dihydroxyacetone phosphate (or glycerone phosphate) from glycolysis is used by the cytosolic enzyme glycerol-3-phosphate dehydrogenase [NAD(+)] to synthesize sn-glycerol 3-phosphate. Second, the mitochondrial outer membrane enzyme glycerol-3-phosphate acyltransferase esterifies an acyl-group to the sn-1 position of sn-glycerol 3-phosphate to form 1-acyl-sn-glycerol 3-phosphate (lysophosphatidic acid or LPA). The next three steps are localized to the endoplasmic reticulum membrane. The enzyme 1-acyl-sn-glycerol-3-phosphate acyltransferase converts LPA into phosphatidic acid (1,2-diacyl-sn-glycerol 3-phosphate) by esterifying an acyl-group to the sn-2 position of the glycerol backbone. Next, magnesium-dependent phosphatidate phosphatase catalyzes the conversion of phosphatidic acid into diacylglycerol. Last, the enzyme diacylglycerol O-acyltransferase synthesizes triacylglycerol from diacylglycerol and a fatty acyl-CoA.

Steps:
1. NADH + Dihydroxyacetone phosphate + Hydrogen Ion => NAD + Glycerol 3-phosphate; catalyst: Glycerol-3-phosphate dehydrogenase [NAD(+)], cytoplasmic (GPD1)
2. Linoleoyl-CoA + Glycerol 3-phosphate => Coenzyme A + LPA(18:2(9Z,12Z)/0:0); catalyst: Dihydroxyacetone phosphate acyltransferase (GNPAT)
3. Transport: LPA(18:2(9Z,12Z)/0:0) [Mitochondrial Outer Membrane] => LPA(18:2(9Z,12Z)/0:0) [Endoplasmic Reticulum Membrane]
4. Gondoyl-CoA + LPA(18:2(9Z,12Z)/0:0) => Coenzyme A + PA(18:2(9Z,12Z)/20:1(11Z)); catalyst: 1-acyl-sn-glycerol-3-phosphate acyltransferase alpha (AGPAT1)
5. Water + PA(18:2(9Z,12Z)/20:1(11Z)) => DG(18:2(9Z,12Z)/20:1(11Z)/0:0) + Phosphate; catalyst: Lipin 1 (LPIN1)
6. DG(18:2(9Z,12Z)/20:1(11Z)/0:0) + Erucoyl-CoA => Coenzyme A + TG(18:2(9Z,12Z)/20:1(11Z)/22:1(13Z)); catalyst: Diacylglycerol O-acyltransferase 1 (DGAT1)

Linked pathways:
Glycolysis via Dihydroxyacetone phosphate

Proteins:
Glycerol-3-phosphate dehydrogenase [NAD(+)], cytoplasmic (GPD1, Q5EA88); Dihydroxyacetone phosphate acyltransferase (GNPAT, A4IF87); Lipin 1 (LPIN1, E1BPE8); Diacylglycerol O-acyltransferase 1 (DGAT1, Q8MK44); 1-acyl-sn-glycerol-3-phosphate acyltransferase alpha (AGPAT1, Q95JH2)

Metabolites:
Coenzyme A; DG(18:2(9Z,12Z)/20:1(11Z)/0:0); Dihydroxyacetone phosphate; Erucoyl-CoA; Glycerol 3-phosphate; Gondoyl-CoA; Hydrogen Ion; LPA(18:2(9Z,12Z)/0:0); Linoleoyl-CoA; NAD; NADH; PA(18:2(9Z,12Z)/20:1(11Z)); Phosphate; TG(18:2(9Z,12Z)/20:1(11Z)/22:1(13Z)); Water